YT_bin_21_pep (JianfengLiu1/Biohydrogen_GEMs_iMeta): genome-scale metabolic model of an organism or community that the file does not name
File YT_bin_21_pep.xml in the GitHub repository JianfengLiu1/Biohydrogen_GEMs_iMeta.

The model has 1008 reactions, 760 metabolites and 249 genes. Metabolites by compartment: cytosol 526, extracellular space 142, periplasm 92.
The model file names no subsystems; reactions are grouped by the subsystem or pathway that their identifiers have in BiGG, VMH, KEGG or MetaCyc, so a group may be only a fragment of its pathway.

Subsystems (reactions, genes):
- Exchange and demand reactions: 145, 0
- Nucleotide Salvage Pathway: 90, 36
- Cofactor and Prosthetic Group Biosynthesis: 54, 29
- Transport, Inner Membrane: 53, 9
- Glycerophospholipid metabolism: 52, 6
- Transport: 48, 30
- Cell Envelope Biosynthesis: 36, 12
- Nucleotide Metabolism: 26, 5
- Transport, Outer Membrane Porin: 22, 0
- Alternate Carbon Metabolism: 21, 15
- Purine and Pyrimidine Biosynthesis: 21, 17
- Inorganic Ion Transport and Metabolism: 21, 6
- Transport, extracellular: 19, 8
- Amino Acid Metabolism: 19, 4
- Tyrosine, Tryptophan, and Phenylalanine Metabolism: 14, 3
- Threonine and Lysine Metabolism: 13, 6
- Murein Recycling: 12, 3
- Membrane Lipid Metabolism: 12, 4
- Valine, leucine, and isoleucine metabolism: 12, 2
- Methionine Metabolism: 12, 4
- Murein Biosynthesis: 11, 7
- Histidine metabolism: 11, 5
- Cofactor and Prosthetic Group Metabolism: 10, 7
- Reactions with no subsystem: 10, 3
- Folate Metabolism: 10, 10
- Purine metabolism: 9, 5
- Glycolysis / Gluconeogenesis: 9, 10
- Arginine and proline metabolism: 9, 2
- Glycine and Serine Metabolism: 8, 7
- Butanoate metabolism: 7, 6
- Fatty Acid Metabolism: 7, 0
- Pentose phosphate pathway: 7, 4
- Citric Acid Cycle: 6, 3
- Cysteine Metabolism: 6, 6
- Pyrimidine metabolism: 6, 4
- Metabolite Repair: 6, 1
- Pyruvate metabolism: 5, 6
- Alanine and Aspartate Metabolism: 5, 5
- Central Metabolism: 5, 3
- Aromatic Compound degradation: 5, 0
- Nitrogen metabolism: 5, 1
- Valine, leucine and isoleucine degradation: 5, 3
- Glutamate metabolism: 5, 3
- Lipids: 4, 4
- Fatty Acid Degradation: 4, 1
- Sulfur metabolism: 4, 0
- Oxidative Phosphorylation: 4, 2
- Secondary transporters: 4, 2
- Transport, Outer Membrane: 4, 2
- Transport, solvent extrusion: 4, 3
- Fructose and mannose metabolism: 4, 2
- Fatty acid synthesis: 4, 3
- Amino acids and related molecules: 4, 2
- Anaplerotic Reactions: 4, 3
- NAD Metabolism: 4, 2
- Stickland Reaction: 4, 2
- Transport of unknown mechanism: 3, 0
- Nucleotides and nucleic acids: 3, 3
- Lipid Metabolism: 3, 1
- Iron uptake and metabolism: 3, 0
- Folate biosynthesis: 3, 1
- Polyprenyl Metabolism: 3, 1
- Vitamins and Cofactor Biosynthesis: 2, 1
- ATP-driven transport: 2, 4
- Starch and sucrose metabolism: 2, 0
- Riboflavin metabolism: 2, 2
- One carbon pool by folate: 2, 3
- Terpenoid backbone biosynthesis: 2, 1
- Glutathione metabolism: 2, 2
- Carbohydrate Metabolism: 2, 0
- Biomass and maintenance functions: 2, 2
- TCA cycle: 2, 1
- Purine metabolism (De novo): 2, 1
- PHAs Metabolism: 2, 0
- Selenoamino acid metabolism: 2, 1
- Phenylalanine, tyrosine and tryptophan biosynthesis: 2, 0
- Wood Ljungadhl Pathway: 2, 0
- Pantothenate and CoA biosynthesis: 1, 1
- Alternate Carbon, Butanediol Metabolism: 1, 1
- Nucleotides: 1, 1
- IMP Biosynthesis: 1, 1
- Nicotinate and nicotinamide metabolism: 1, 1
- Lysine degradation: 1, 2
- ROS Detoxification: 1, 1
- Cell Envelope Biosynthesis, Cellulose Metabolism: 1, 0
- Lysine biosynthesis: 1, 1
- Pyrimidine catabolism: 1, 1
- Energy Metabolism: 1, 2
- Beta oxidation of unsaturated fatty acids: 1, 0
- Cholesterol metabolism: 1, 1
- Galactose metabolism: 1, 0
- Energy Production and Conversion: 1, 0
- Glycine, serine and threonine metabolism: 1, 3
- Nitrite metabolism: 1, 1
- Teichoic acid biosynthesis: 1, 0
- Fatty acid elongation: 1, 3
- Oxidoreduction of electron transfer metabolites: 1, 2
- Other: 1, 0
- Ubiquinone and other terpenoid-quinone biosynthesis: 1, 0
- Propanoate metabolism: 1, 1
- CoA Biosynthesis: 1, 1
- Translation: 1, 0
- Nucleotide interconversion: 1, 0
- Tryptophan metabolism: 1, 1
- Aminosugar metabolism: 1, 1
- Cell Wall/Membrane/Envelope Metabolism: 1, 0
- Amino sugar and nucleotide sugar metabolism: 1, 0
- Channel-type facilitator: 1, 2
- Methionine and cysteine metabolism: 1, 0
- Alternate Carbon and Nitrogen source, Amines and Polyamines Metabolism: 1, 0
- Cellulose Metabolism: 1, 0
- Amino acid metabolism: Valine, Leucine and Isoleucine biosynthesis: 1, 0
- Amino acid metabolism: Cysteine and Methionine metabolism: 1, 0
- Valine, leucine and isoleucine biosynthesis: 1, 0
- Cofactor and Prosthetic Group Biosynthesis, Thiamine Metabolism: 1, 0
- Intracellular demand: 1, 0

Biomass reaction Biomass reaction: 0.000223 10-Formyltetrahydrofolate + 0.513689 L-Alanine + 0.000223 S-Adenosyl-L-methionine + 0.295792 L-Arginine + 0.241055 L-Asparagine + 0.241055 L-Aspartate + 54.1248 ATP + 0.005205 Calcium + 0.005205 Chloride + 0.000576 Coenzyme A + 0.0001 Co2+ + 0.133508 CTP + 0.000709 Copper + 0.09158 L-Cysteine + 0.026166 DATP + 0.027017 DCTP + 0.027017 DGTP + 0.026166 DTTP + 0.000223 Flavin adenine dinucleotide oxidized + 0.006715 Fe2+ + 0.007808 Iron (Fe3+) + 0.26316 L-Glutamine + 0.26316 L-Glutamate + 0.612638 Glycine + 0.215096 GTP + 48.6015 H2O + 0.094738 L-Histidine + 0.290529 L-Isoleucine + 0.195193 Potassium + 0.450531 L-Leucine + 0.343161 L-Lysine + 0.153686 L-Methionine + 0.008675 Magnesium + 0.000223 5,10-Methylenetetrahydrofolate + 0.000691 Manganese + 0.0001 Menaquinol 8 + 0.001831 Nicotinamide adenine dinucleotide + 0.000447 Nicotinamide adenine dinucleotide phosphate + 0.185265 L-Phenylalanine + 0.221055 L-Proline + 0.000223 Pyridoxal 5'-phosphate + 0.000223 Riboflavin C17H20N4O6 + 0.215792 L-Serine + 0.004338 Sulfate + 0.000223 5,6,7,8-Tetrahydrofolate + 0.000223 Thiamine diphosphate + 0.253687 L-Threonine + 0.056843 L-Tryptophan + 0.137896 L-Tyrosine + 0.1 Undecaprenyl-diphospho-N-acetylmuramoyl-(N-acetylglucosamine)-L-ala-D-glu-meso-2,6-diaminopimeloyl-D-ala-D-ala + 0.144104 UTP + 0.423162 L-Valine + 0.000341 Zinc => 53.95 ADP + 53.95 H+ + 53.9457 Phosphate + 0.773903 Diphosphate